v4.1.2 (JBiaggi/GECKO): Transport, ER membrane
Organism: Yarrowia lipolytica
6 reactions.

reaction | equation | compartment | EC | gene rule | PMID
diglyceride transport, cytoplasm-ER membrane | diglyceride [cytoplasm] → diglyceride [endoplasmic reticulum membrane] | several | - | - | -
diglyceride transport, cytoplasm-ER membrane (reversible) | diglyceride [endoplasmic reticulum membrane] → diglyceride [cytoplasm] | several | - | - | -
1-phosphatidyl-1D-myo-inositol transport, cytoplasm-ER membrane | 1-phosphatidyl-1D-myo-inositol [cytoplasm] → 1-phosphatidyl-1D-myo-inositol [endoplasmic reticulum membrane] | several | - | - | -
1-phosphatidyl-1D-myo-inositol transport, cytoplasm-ER membrane (reversible) | 1-phosphatidyl-1D-myo-inositol [endoplasmic reticulum membrane] → 1-phosphatidyl-1D-myo-inositol [cytoplasm] | several | - | - | -
linoleoyl-CoA transport, cytoplasm-ER membrane | linoleoyl-CoA [cytoplasm] → linoleoyl-CoA [endoplasmic reticulum membrane] | several | - | - | -
linoleoyl-CoA transport, cytoplasm-ER membrane (reversible) | linoleoyl-CoA [endoplasmic reticulum membrane] → linoleoyl-CoA [cytoplasm] | several | - | - | -